A KEGG organism pathway
Organism: Luteibacter aegosomaticola (Prokaryotes > Bacteria > other Gammaproteobacteria > Luteibacter) (part 3 of 8)
Derived from the reference map by orthology, which does not show that the pathway is active here.

Reaction sequence 20
(5) UDP-N-acetyl-alpha-D-glucosamine <=> UDP-N-acetyl-3-(1-carboxyvinyl)-D-glucosamine. Phosphoenolpyruvate + UDP-N-acetyl-alpha-D-glucosamine <=> UDP-N-acetyl-3-(1-carboxyvinyl)-D-glucosamine + Orthophosphate (R00660, EC 2.5.1.7). Catalysed by UDP-N-acetylglucosamine 1-carboxyvinyltransferase: murA (L2Y96_05135).
(6) UDP-N-acetyl-3-(1-carboxyvinyl)-D-glucosamine <=> UDP-N-acetylmuramate. UDP-N-acetylmuramate + NAD+ <=> UDP-N-acetyl-3-(1-carboxyvinyl)-D-glucosamine + NADH + H+ (R03191, EC 1.3.1.98). Catalysed by UDP-N-acetylmuramate dehydrogenase: murB (L2Y96_15825). Alternatively: UDP-N-acetylmuramate + NADP+ <=> UDP-N-acetyl-3-(1-carboxyvinyl)-D-glucosamine + NADPH + H+ (R03192, EC 1.3.1.98). Catalysed by UDP-N-acetylmuramate dehydrogenase: murB.

Reaction sequence 21 (genes listed for only part of it)
(1) Oxaloacetate + Propanoyl-CoA <=> 2-Methylcitrate. 2-Methylcitrate + CoA <=> Propanoyl-CoA + Oxaloacetate + H2O (R00931, EC 2.3.3.5). Catalysed by 2-methylcitrate synthase: prpC.
(2) 2-Methylcitrate <=> 2-Methyl-trans-aconitate. Reaction R11263. No gene is listed for this step.
(3) 2-Methyl-trans-aconitate <=> (Z)-But-2-ene-1,2,3-tricarboxylate. Reaction R11264. No gene is listed for this step.
Alternative to steps 2-3: 2-Methylcitrate <=> (Z)-But-2-ene-1,2,3-tricarboxylate. 2-Methylcitrate <=> (Z)-But-2-ene-1,2,3-tricarboxylate + H2O (R04424, EC 4.2.1.79). Catalysed by 2-methylcitrate dehydratase: L2Y96_05920.
(4) (Z)-But-2-ene-1,2,3-tricarboxylate <=> (2S,3R)-3-Hydroxybutane-1,2,3-tricarboxylate. (2S,3R)-3-Hydroxybutane-1,2,3-tricarboxylate <=> (Z)-But-2-ene-1,2,3-tricarboxylate + H2O (R04425, EC 4.2.1.99). Catalysed by aconitate hydratase A / 2-methylisocitrate dehydratase: acnA.
(5) (2S,3R)-3-Hydroxybutane-1,2,3-tricarboxylate <=> Succinate. (2S,3R)-3-Hydroxybutane-1,2,3-tricarboxylate <=> Pyruvate + Succinate (R00409, EC 4.1.3.30). Catalysed by isocitrate/methylisocitrate lyase: aceA (L2Y96_01555); methylisocitrate lyase: prpB (L2Y96_05870).
(6) Succinate <=> Fumarate. Reaction R02164 (sdhA, L2Y96_09745, sdhC, sdhD), as in step 8 of reaction sequence 3.
(7) Fumarate <=> (S)-Malate. Reaction R01082 (L2Y96_13195, L2Y96_14035), as in step 9 of reaction sequence 3.
(8) (S)-Malate <=> Oxaloacetate. Reaction R00342 (L2Y96_08955), as in step 10 of reaction sequence 3.

Reaction sequence 22
(1) Chorismate <=> Anthranilate. Chorismate + Ammonia <=> Anthranilate + Pyruvate + H2O (R00985, EC 4.1.3.27). Catalysed by anthranilate synthase component I: trpE (L2Y96_19315); anthranilate synthase component II: L2Y96_02725. Alternatively: Chorismate + L-Glutamine <=> Anthranilate + Pyruvate + L-Glutamate (R00986, EC 4.1.3.27). Catalysed by anthranilate synthase component I: trpE; anthranilate synthase component II: L2Y96_02725.
(2) Anthranilate <=> N-(5-Phospho-D-ribosyl)anthranilate. N-(5-Phospho-D-ribosyl)anthranilate + Diphosphate <=> Anthranilate + 5-Phospho-alpha-D-ribose 1-diphosphate (R01073, EC 2.4.2.18). Catalysed by anthranilate phosphoribosyltransferase: trpD (L2Y96_02730).
(3) N-(5-Phospho-D-ribosyl)anthranilate <=> 1-(2-Carboxyphenylamino)-1-deoxy-D-ribulose 5-phosphate (R03509, EC 5.3.1.24). Catalysed by phosphoribosylanthranilate isomerase: L2Y96_08680.
(4) 1-(2-Carboxyphenylamino)-1-deoxy-D-ribulose 5-phosphate <=> Indoleglycerol phosphate. 1-(2-Carboxyphenylamino)-1-deoxy-D-ribulose 5-phosphate <=> Indoleglycerol phosphate + CO2 + H2O (R03508, EC 4.1.1.48). Catalysed by indole-3-glycerol phosphate synthase: trpC (L2Y96_02735).
(5) Indoleglycerol phosphate <=> L-Tryptophan. L-Serine + Indoleglycerol phosphate <=> L-Tryptophan + D-Glyceraldehyde 3-phosphate + H2O (R02722, EC 4.2.1.20). Catalysed by tryptophan synthase alpha chain: trpA (L2Y96_08690); tryptophan synthase beta chain: trpB (L2Y96_08685).

Reaction sequence 23
(1) Acetyl-CoA + Oxaloacetate <=> Citrate. Reaction R00351 (L2Y96_03150, prpC), as in step 1 of reaction sequence 3.
(2) Citrate <=> cis-Aconitate. Reaction R01325 (acnA), as in step 2 of reaction sequence 3.
(3) cis-Aconitate <=> Isocitrate. Reaction R01900 (acnA), as in step 2 of reaction sequence 3.
(4) Isocitrate <=> Glyoxylate. Isocitrate <=> Succinate + Glyoxylate (R00479, EC 4.1.3.1). Catalysed by isocitrate/methylisocitrate lyase: aceA.
(5) Acetyl-CoA + Glyoxylate <=> (S)-Malate. (S)-Malate + CoA <=> Acetyl-CoA + H2O + Glyoxylate (R00472, EC 2.3.3.9). Catalysed by malate synthase: aceB (L2Y96_01560).
(6) (S)-Malate <=> Oxaloacetate. Reaction R00342 (L2Y96_08955), as in step 10 of reaction sequence 3.

Reaction sequence 24
(1) L-Aspartate <=> 4-Phospho-L-aspartate. Reaction R00480 (L2Y96_17500), as in step 1 of reaction sequence 10.
(2) 4-Phospho-L-aspartate <=> L-Aspartate 4-semialdehyde. Reaction R02291 (L2Y96_08660), as in step 2 of reaction sequence 10.
(3) L-Aspartate 4-semialdehyde <=> L-Homoserine. L-Homoserine + NAD+ <=> L-Aspartate 4-semialdehyde + NADH + H+ (R01773, EC 1.1.1.3). Catalysed by homoserine dehydrogenase: L2Y96_17185. Alternatively: L-Homoserine + NADP+ <=> L-Aspartate 4-semialdehyde + NADPH + H+ (R01775, EC 1.1.1.3). Catalysed by homoserine dehydrogenase: L2Y96_17185.
(4) L-Homoserine <=> O-Phospho-L-homoserine. ATP + L-Homoserine <=> ADP + O-Phospho-L-homoserine (R01771, EC 2.7.1.39). Catalysed by homoserine kinase: L2Y96_21255.
(5) O-Phospho-L-homoserine <=> L-Threonine. O-Phospho-L-homoserine + H2O <=> L-Threonine + Orthophosphate (R01466, EC 4.2.3.1). Catalysed by threonine synthase: thrC (L2Y96_21260).

Reaction sequence 25
(1) UDP <=> dUDP. Reaction R02018 (L2Y96_19260, L2Y96_21015, L2Y96_21020), as in step 7 of reaction sequence 16.
(2) dUDP <=> dUTP. Reaction R02331 (ndk), as in step 8 of reaction sequence 16.
(3) dUTP <=> dUMP. dUTP + H2O <=> dUMP + Diphosphate (R02100, EC 3.6.1.23). Catalysed by dUTP diphosphatase: dut (L2Y96_21620).
(4) dUMP <=> dTMP. dUMP + 5,10-Methylenetetrahydrofolate <=> Dihydrofolate + dTMP (R02101, EC 2.1.1.45). Catalysed by thymidylate synthase: L2Y96_16170.
(5) dTMP <=> dTDP. ATP + dTMP <=> ADP + dTDP (R02094, EC 2.7.4.9). Catalysed by dTMP kinase: tmk (L2Y96_14335).
(6) dTDP <=> dTTP. ATP + dTDP <=> ADP + dTTP (R02093, EC 2.7.4.6). Catalysed by nucleoside-diphosphate kinase: ndk.

Reaction sequence 26
(1) IMP <=> Xanthosine 5'-phosphate. IMP + NAD+ + H2O <=> Xanthosine 5'-phosphate + NADH + H+ (R01130, EC 1.1.1.205). Catalysed by IMP dehydrogenase: guaB (L2Y96_11020).
(2) Xanthosine 5'-phosphate <=> GMP. ATP + Xanthosine 5'-phosphate + Ammonia <=> AMP + Diphosphate + GMP (R01230, EC 6.3.5.2). Catalysed by GMP synthase (glutamine-hydrolysing): L2Y96_01060, guaA (L2Y96_11015), L2Y96_21535. Alternatively: ATP + Xanthosine 5'-phosphate + L-Glutamine + H2O <=> AMP + Diphosphate + GMP + L-Glutamate (R01231, EC 6.3.5.2). Catalysed by GMP synthase (glutamine-hydrolysing): L2Y96_01060, guaA, L2Y96_21535.
(3) GMP <=> GDP. ATP + GMP <=> ADP + GDP (R00332, EC 2.7.4.8). Catalysed by guanylate kinase: gmk (L2Y96_19835).
(4) GDP <=> GTP. ATP + GDP <=> ADP + GTP (R00330, EC 2.7.4.6). Catalysed by nucleoside-diphosphate kinase: ndk.

Reaction sequence 27
(1) UMP <=> UDP. ATP + UMP <=> ADP + UDP (R00158, EC 2.7.4.22). Catalysed by uridylate kinase: pyrH (L2Y96_16925).
(2) UDP <=> UTP. ATP + UDP <=> ADP + UTP (R00156, EC 2.7.4.6). Catalysed by nucleoside-diphosphate kinase: ndk.
(3) UTP <=> CTP. ATP + UTP + Ammonia <=> ADP + Orthophosphate + CTP (R00571, EC 6.3.4.2). Catalysed by CTP synthase: L2Y96_14755. Alternatively: ATP + UTP + L-Glutamine + H2O <=> ADP + Orthophosphate + CTP + L-Glutamate (R00573, EC 6.3.4.2). Catalysed by CTP synthase: L2Y96_14755.
(4) CTP <=> CDP. ATP + CDP <=> ADP + CTP (R00570, EC 2.7.4.6). Catalysed by nucleoside-diphosphate kinase: ndk.

Reaction sequence 28
(1) L-Tyrosine <=> 3-(4-Hydroxyphenyl)pyruvate. L-Tyrosine + 2-Oxoglutarate <=> 3-(4-Hydroxyphenyl)pyruvate + L-Glutamate (R00734, EC 2.6.1.1, 2.6.1.57, 2.6.1.9). Catalysed by aspartate aminotransferase: L2Y96_08950; histidinol-phosphate aminotransferase: hisC; aromatic-amino-acid transaminase: L2Y96_01945.
(2) 3-(4-Hydroxyphenyl)pyruvate <=> Homogentisate. 3-(4-Hydroxyphenyl)pyruvate + Oxygen <=> Homogentisate + CO2 (R02521, EC 1.13.11.27). Catalysed by 4-hydroxyphenylpyruvate dioxygenase: hppD (L2Y96_04650).
(3) Homogentisate <=> 4-Maleylacetoacetate. Homogentisate + Oxygen <=> 4-Maleylacetoacetate (R02519, EC 1.13.11.5). Catalysed by homogentisate 1,2-dioxygenase: hmgA (L2Y96_04655).
(4) 4-Maleylacetoacetate <=> 4-Fumarylacetoacetate (R03181, EC 5.2.1.2). Catalysed by maleylacetoacetate isomerase: maiA (L2Y96_04740).
(5) 4-Fumarylacetoacetate <=> Acetoacetate + Fumarate. Acetoacetate + Fumarate <=> 4-Fumarylacetoacetate + H2O (R01364, EC 3.7.1.2). Catalysed by fumarylacetoacetate (FAA) hydrolase: L2Y96_04660.

Reaction sequence 29
(1) L-Histidine <=> Urocanate. L-Histidine <=> Urocanate + Ammonia (R01168, EC 4.3.1.3). Catalysed by histidine ammonia-lyase: L2Y96_07505.
(2) Urocanate <=> 4-Imidazolone-5-propanoate. 4-Imidazolone-5-propanoate <=> Urocanate + H2O (R02914, EC 4.2.1.49). Catalysed by urocanate hydratase: hutU (L2Y96_06550).
(3) 4-Imidazolone-5-propanoate <=> N-Formimino-L-glutamate. 4-Imidazolone-5-propanoate + H2O <=> N-Formimino-L-glutamate (R02288, EC 3.5.2.7). Catalysed by imidazolonepropionase: hutI (L2Y96_08760).
(4) N-Formimino-L-glutamate <=> N-Formyl-L-glutamate. N-Formimino-L-glutamate + H2O <=> N-Formyl-L-glutamate + Ammonia (R02286, EC 3.5.3.13). Catalysed by formimidoylglutamate deiminase: L2Y96_08775.
(5) N-Formyl-L-glutamate <=> L-Glutamate. N-Formyl-L-glutamate + H2O <=> Formate + L-Glutamate (R00525, EC 3.5.1.68). Catalysed by N-formylglutamate deformylase: hutG (L2Y96_15490).

Reaction sequence 30
(1) L-Valine <=> 3-Methyl-2-oxobutanoic acid. Reaction R01214 (L2Y96_03735, L2Y96_21320), as in step 5 of reaction sequence 6.
(2) 3-Methyl-2-oxobutanoic acid <=> 2-Dehydropantoate. 5,10-Methylenetetrahydrofolate + 3-Methyl-2-oxobutanoic acid + H2O <=> Tetrahydrofolate + 2-Dehydropantoate (R01226, EC 2.1.2.11). Catalysed by 3-methyl-2-oxobutanoate hydroxymethyltransferase: panB (L2Y96_14785).
(3) 2-Dehydropantoate <=> (R)-Pantoate. (R)-Pantoate + NADP+ <=> 2-Dehydropantoate + NADPH + H+ (R02472, EC 1.1.1.169). Catalysed by 2-dehydropantoate 2-reductase: panE (L2Y96_14695).
(4) New starting compound: L-Aspartate <=> beta-Alanine. L-Aspartate <=> beta-Alanine + CO2 (R00489, EC 4.1.1.11). Catalysed by aspartate 1-decarboxylase: L2Y96_14775.
(5) (R)-Pantoate + beta-Alanine <=> Pantothenate. ATP + (R)-Pantoate + beta-Alanine <=> AMP + Diphosphate + Pantothenate (R02473, EC 6.3.2.1). Catalysed by pantoate--beta-alanine ligase: panC (L2Y96_14780).

Reaction sequence 31
(1) Pantothenate <=> D-4'-Phosphopantothenate. ATP + Pantothenate <=> ADP + D-4'-Phosphopantothenate (R03018, EC 2.7.1.33). Catalysed by type III pantothenate kinase: L2Y96_04560.
(2) D-4'-Phosphopantothenate <=> (R)-4'-Phosphopantothenoyl-L-cysteine. CTP + D-4'-Phosphopantothenate + L-Cysteine <=> CMP + Diphosphate + (R)-4'-Phosphopantothenoyl-L-cysteine (R04231, EC 6.3.2.5). Catalysed by phosphopantothenoylcysteine decarboxylase / phosphopantothenate---cysteine ligase: coaBC (L2Y96_21625).
(3) (R)-4'-Phosphopantothenoyl-L-cysteine <=> Pantetheine 4'-phosphate. (R)-4'-Phosphopantothenoyl-L-cysteine <=> Pantetheine 4'-phosphate + CO2 (R03269, EC 4.1.1.36). Catalysed by phosphopantothenoylcysteine decarboxylase / phosphopantothenate---cysteine ligase: coaBC.
(4) Pantetheine 4'-phosphate <=> Dephospho-CoA. ATP + Pantetheine 4'-phosphate <=> Diphosphate + Dephospho-CoA (R03035, EC 2.7.7.3). Catalysed by pantetheine-phosphate adenylyltransferase: coaD (L2Y96_16800).
(5) Dephospho-CoA <=> CoA. ATP + Dephospho-CoA <=> ADP + CoA (R00130, EC 2.7.1.24). Catalysed by dephospho-CoA kinase: coaE (L2Y96_06570).

Reaction sequence 32
(1) Pimeloyl-[acyl-carrier protein] <=> 8-Amino-7-oxononanoate. Pimeloyl-[acyl-carrier protein] + L-Alanine <=> 8-Amino-7-oxononanoate + Acyl-carrier protein + CO2 (R10124, EC 2.3.1.47). Catalysed by 8-amino-7-oxononanoate synthase: L2Y96_03575, bioF (L2Y96_21435).
(2) New starting compound: Pimeloyl-CoA <=> 8-Amino-7-oxononanoate. Pimeloyl-CoA + L-Alanine <=> 8-Amino-7-oxononanoate + CoA + CO2 (R03210, EC 2.3.1.47). Catalysed by 8-amino-7-oxononanoate synthase: L2Y96_03575, bioF.
(3) 8-Amino-7-oxononanoate <=> 7,8-Diaminononanoate. S-Adenosyl-L-methionine + 8-Amino-7-oxononanoate <=> S-Adenosyl-4-methylthio-2-oxobutanoate + 7,8-Diaminononanoate (R03231, EC 2.6.1.62). Catalysed by adenosylmethionine---8-amino-7-oxononanoate aminotransferase: L2Y96_17570.
(4) 7,8-Diaminononanoate <=> Dethiobiotin. ATP + 7,8-Diaminononanoate + CO2 <=> ADP + Orthophosphate + Dethiobiotin (R03182, EC 6.3.3.3). Catalysed by dethiobiotin synthetase: bioD (L2Y96_20360).
(5) Dethiobiotin <=> Biotin. Dethiobiotin + Sulfur donor + 2 S-Adenosyl-L-methionine + 2 e- + 2 H+ <=> Biotin + 2 L-Methionine + 2 5'-Deoxyadenosine (R01078, EC 2.8.1.6). Catalysed by biotin synthase: bioB (L2Y96_21430).

Reaction sequence 33
(1) D-Galactonate <=> 2-Dehydro-3-deoxy-D-galactonate. D-Galactonate <=> 2-Dehydro-3-deoxy-D-galactonate + H2O (R03033, EC 4.2.1.6). Catalysed by galactonate dehydratase: dgoD (L2Y96_20655).
(2) 2-Dehydro-3-deoxy-D-galactonate <=> 2-Dehydro-3-deoxy-6-phospho-D-galactonate. ATP + 2-Dehydro-3-deoxy-D-galactonate <=> ADP + 2-Dehydro-3-deoxy-6-phospho-D-galactonate (R03387, EC 2.7.1.58). Catalysed by 2-dehydro-3-deoxygalactonokinase: L2Y96_20620.
(3) 2-Dehydro-3-deoxy-6-phospho-D-galactonate <=> D-Glyceraldehyde 3-phosphate. 2-Dehydro-3-deoxy-6-phospho-D-galactonate <=> Pyruvate + D-Glyceraldehyde 3-phosphate (R01064, EC 4.1.2.21). Catalysed by 2-dehydro-3-deoxyphosphogalactonate aldolase: L2Y96_20650.
(4) D-Glyceraldehyde 3-phosphate <=> 3-Phospho-D-glyceroyl phosphate. Reaction R01061 (gap), as in step 6 of reaction sequence 9.
(5) 3-Phospho-D-glyceroyl phosphate <=> 3-Phospho-D-glycerate. Reaction R01512 (L2Y96_04735), as in step 7 of reaction sequence 9.

Reaction sequence 34
(1) IMP <=> N6-(1,2-Dicarboxyethyl)-AMP. GTP + IMP + L-Aspartate <=> GDP + Orthophosphate + N6-(1,2-Dicarboxyethyl)-AMP (R01135, EC 6.3.4.4). Catalysed by adenylosuccinate synthase: L2Y96_14945.
(2) N6-(1,2-Dicarboxyethyl)-AMP <=> AMP. N6-(1,2-Dicarboxyethyl)-AMP <=> Fumarate + AMP (R01083, EC 4.3.2.2). Catalysed by adenylosuccinate lyase: purB.
(3) AMP <=> ADP. ATP + AMP <=> 2 ADP (R00127, EC 2.7.4.3). Catalysed by adenylate kinase: L2Y96_19655.
(4) ADP <=> ATP. ATP + NDP <=> ADP + Nucleoside triphosphate (R00331, EC 2.7.4.6). Catalysed by nucleoside-diphosphate kinase: ndk.

Reaction sequence 35
(1) L-Arginine <=> Agmatine. L-Arginine <=> Agmatine + CO2 (R00566, EC 4.1.1.19). Catalysed by arginine decarboxylase: speA (L2Y96_21650).
(2) Agmatine <=> Putrescine. Agmatine + H2O <=> Putrescine + Urea (R01157, EC 3.5.3.11). Catalysed by agmatinase: L2Y96_20440, L2Y96_20455.
(3) New starting compound: S-Adenosyl-L-methionine <=> S-Adenosylmethioninamine. Reaction R00178 (speD), as in step 2 of reaction sequence 8.
(4) S-Adenosylmethioninamine + Putrescine <=> Spermidine. Reaction R01920 (speE), as in step 3 of reaction sequence 8.

Reaction sequence 36
(1) D-Ribulose 5-phosphate <=> D-Arabinose 5-phosphate. D-Arabinose 5-phosphate <=> D-Ribulose 5-phosphate (R01530, EC 5.3.1.13). Catalysed by arabinose-5-phosphate isomerase: L2Y96_05125.
(2) D-Arabinose 5-phosphate <=> 3-Deoxy-D-manno-octulosonate 8-phosphate. 3-Deoxy-D-manno-octulosonate 8-phosphate + Orthophosphate <=> Phosphoenolpyruvate + D-Arabinose 5-phosphate + H2O (R03254, EC 2.5.1.55). Catalysed by 2-dehydro-3-deoxyphosphooctonate aldolase (KDO 8-P synthase): kdsA (L2Y96_13860).
(3) 3-Deoxy-D-manno-octulosonate 8-phosphate <=> 3-Deoxy-D-manno-octulosonate. 3-Deoxy-D-manno-octulosonate 8-phosphate + H2O <=> 3-Deoxy-D-manno-octulosonate + Orthophosphate (R03350, EC 3.1.3.45). Catalysed by 3-deoxy-D-manno-octulosonate 8-phosphate phosphatase (KDO 8-P phosphatase): L2Y96_05120.
(4) 3-Deoxy-D-manno-octulosonate <=> CMP-3-deoxy-D-manno-octulosonate. CTP + 3-Deoxy-D-manno-octulosonate <=> Diphosphate + CMP-3-deoxy-D-manno-octulosonate (R03351, EC 2.7.7.38). Catalysed by 3-deoxy-manno-octulosonate cytidylyltransferase (CMP-KDO synthetase): kdsB (L2Y96_07670).

Reaction sequence 37
(1) beta-D-Glucose 6-phosphate <=> D-Glucono-1,5-lactone 6-phosphate. Reaction R02736 (zwf), as in step 1 of reaction sequence 5.
(2) D-Glucono-1,5-lactone 6-phosphate <=> 6-Phospho-D-gluconate. Reaction R02035 (pgl), as in step 2 of reaction sequence 5.
(3) 6-Phospho-D-gluconate <=> 2-Dehydro-3-deoxy-6-phospho-D-gluconate. 6-Phospho-D-gluconate <=> 2-Dehydro-3-deoxy-6-phospho-D-gluconate + H2O (R02036, EC 4.2.1.12). Catalysed by phosphogluconate dehydratase: edd (L2Y96_22300).
(4) 2-Dehydro-3-deoxy-6-phospho-D-gluconate <=> D-Glyceraldehyde 3-phosphate + Pyruvate (R05605, EC 4.1.2.14). Catalysed by 2-dehydro-3-deoxyphosphogluconate aldolase / (4S)-4-hydroxy-2-oxoglutarate aldolase: eda (L2Y96_22295).

Reaction sequence 38
(1) Glycine + Lipoylprotein <=> [Protein]-S8-aminomethyldihydrolipoyllysine + CO2 (R03425, EC 1.4.4.2). Catalysed by glycine cleavage system P protein (glycine dehydrogenase): gcvP (L2Y96_08295).
(2) [Protein]-S8-aminomethyldihydrolipoyllysine + Tetrahydrofolate <=> Dihydrolipoylprotein + 5,10-Methylenetetrahydrofolate + Ammonia (R04125, EC 2.1.2.10). Catalysed by glycine cleavage system T protein (aminomethyltransferase): gcvT (L2Y96_04950).
(3) Dihydrolipoylprotein <=> Lipoylprotein. Dihydrolipoylprotein + NAD+ <=> Lipoylprotein + NADH + H+ (R03815, EC 1.8.1.4). Catalysed by dihydrolipoyl dehydrogenase: lpdA.
(4) From the substrate of step 2: Glycine + Tetrahydrofolate <=> Ammonia + 5,10-Methylenetetrahydrofolate. Glycine + Tetrahydrofolate + NAD+ <=> 5,10-Methylenetetrahydrofolate + Ammonia + CO2 + NADH + H+ (R01221, EC 1.4.1.27). Catalysed by glycine cleavage system P protein (glycine dehydrogenase): gcvP; dihydrolipoyl dehydrogenase: lpdA; glycine cleavage system T protein (aminomethyltransferase): gcvT; glycine cleavage system H protein: gcvH (L2Y96_04960).

Reaction sequence 39
(1) D-Glucose 1-phosphate <=> dTDP-glucose. dTTP + D-Glucose 1-phosphate <=> Diphosphate + dTDP-glucose (R02328, EC 2.7.7.24). Catalysed by glucose-1-phosphate thymidylyltransferase: rfbA (L2Y96_04795).
(2) dTDP-glucose <=> dTDP-4-oxo-6-deoxy-D-glucose. dTDP-glucose <=> dTDP-4-oxo-6-deoxy-D-glucose + H2O (R06513, EC 4.2.1.46). Catalysed by dTDP-glucose 4,6-dehydratase: rfbB (L2Y96_04800).
(3) dTDP-4-oxo-6-deoxy-D-glucose <=> dTDP-4-dehydro-beta-L-rhamnose (R06514, EC 5.1.3.13). Catalysed by dTDP-4-dehydrorhamnose 3,5-epimerase: rfbC (L2Y96_04790).
(4) dTDP-4-dehydro-beta-L-rhamnose <=> dTDP-L-rhamnose. dTDP-L-rhamnose + NADP+ <=> dTDP-4-dehydro-beta-L-rhamnose + NADPH + H+ (R02777, EC 1.1.1.133). Catalysed by dTDP-4-dehydrorhamnose reductase: rfbD (L2Y96_04785).

Reaction sequence 40
(1) Octanoyl-[acp] <=> [Lipoyl-carrier protein E2]-N6-octanoyl-L-lysine. Octanoyl-[acp] + Lipoyl-carrier protein E2 <=> [Lipoyl-carrier protein E2]-N6-octanoyl-L-lysine + Acyl-carrier protein (R12427, EC 2.3.1.181). Catalysed by lipoyl(octanoyl) transferase: lipB (L2Y96_19440).
(2) [Lipoyl-carrier protein E2]-N6-octanoyl-L-lysine <=> Enzyme N6-(dihydrolipoyl)lysine. [Lipoyl-carrier protein E2]-N6-octanoyl-L-lysine + [Fe-S] cluster scaffold protein carrying a [4Fe-4S]2+ cluster + 2 S-Adenosyl-L-methionine + 2 Reduced [2Fe-2S] ferredoxin + 8 H+ <=> Enzyme N6-(dihydrolipoyl)lysine + [Fe-S] cluster scaffold protein + 2 Hydrogen sulfide + 4 Fe2+ + 2 L-Methionine + 2 5'-Deoxyadenosine + 2 Oxidized [2Fe-2S] ferredoxin (R12423, EC 2.8.1.8). Catalysed by lipoyl synthase: lipA (L2Y96_19435).
(3) From the substrate of step 1: Octanoyl-[acp] <=> [Glycine cleavage system H]-N6-octanoyl-L-lysine. Octanoyl-[acp] + Glycine cleavage system H <=> [Glycine cleavage system H]-N6-octanoyl-L-lysine + Acyl-carrier protein (R12428, EC 2.3.1.181). Catalysed by lipoyl(octanoyl) transferase: lipB.
(4) [Glycine cleavage system H]-N6-octanoyl-L-lysine <=> Dihydrolipoylprotein. [Glycine cleavage system H]-N6-octanoyl-L-lysine + [Fe-S] cluster scaffold protein carrying a [4Fe-4S]2+ cluster + 2 S-Adenosyl-L-methionine + 2 Reduced [2Fe-2S] ferredoxin + 8 H+ <=> Dihydrolipoylprotein + [Fe-S] cluster scaffold protein + 2 Hydrogen sulfide + 4 Fe2+ + 2 L-Methionine + 2 5'-Deoxyadenosine + 2 Oxidized [2Fe-2S] ferredoxin (R12424, EC 2.8.1.8). Catalysed by lipoyl synthase: lipA.

Reaction sequence 41
(1) 1,6-Anhydro-N-acetyl-beta-muramate <=> N-Acetylmuramic acid 6-phosphate. ATP + 1,6-Anhydro-N-acetyl-beta-muramate + H2O <=> ADP + N-Acetylmuramic acid 6-phosphate (R12755, EC 2.7.1.170). Catalysed by anhydro-N-acetylmuramic acid kinase: L2Y96_21585.
(2) N-Acetylmuramic acid 6-phosphate <=> N-Acetylmuramate. N-Acetylmuramic acid 6-phosphate + H2O <=> N-Acetylmuramate + Orthophosphate (R11785, EC 3.1.3.105). Catalysed by N-acetyl-D-muramate 6-phosphate phosphatase: L2Y96_15335.
(3) N-Acetylmuramate <=> N-Acetylmuramic acid alpha-1-phosphate. N-Acetylmuramate + ATP <=> N-Acetylmuramic acid alpha-1-phosphate + ADP (R11024, EC 2.7.1.221). Catalysed by N-acetylmuramate 1-kinase: L2Y96_17415.
(4) N-Acetylmuramic acid alpha-1-phosphate <=> UDP-N-acetylmuramate. N-Acetylmuramic acid alpha-1-phosphate + UTP <=> UDP-N-acetylmuramate + Diphosphate (R11025, EC 2.7.7.99). Catalysed by N-acetyl-alpha-D-muramate 1-phosphate uridylyltransferase: L2Y96_17420.

Reaction sequence 42
(1) Chorismate <=> Prephenate (R01715, EC 5.4.99.5). Catalysed by chorismate mutase / prephenate dehydratase: pheA (L2Y96_07655).
(2) Prephenate <=> Phenylpyruvate. Prephenate <=> Phenylpyruvate + H2O + CO2 (R01373, EC 4.2.1.51). Catalysed by chorismate mutase / prephenate dehydratase: pheA.
(3) Phenylpyruvate <=> L-Phenylalanine. L-Phenylalanine + 2-Oxoglutarate <=> Phenylpyruvate + L-Glutamate (R00694, EC 2.6.1.1, 2.6.1.57, 2.6.1.9). Catalysed by aspartate aminotransferase: L2Y96_08950; histidinol-phosphate aminotransferase: hisC; aromatic-amino-acid transaminase: L2Y96_01945.

Reaction sequence 43
(1) L-Glutamate <=> L-Glutamyl 5-phosphate. ATP + L-Glutamate <=> ADP + L-Glutamyl 5-phosphate (R00239, EC 2.7.2.11). Catalysed by glutamate 5-kinase: proB (L2Y96_15250).
(2) L-Glutamyl 5-phosphate <=> L-Glutamate 5-semialdehyde. L-Glutamate 5-semialdehyde + Orthophosphate + NADP+ <=> L-Glutamyl 5-phosphate + NADPH + H+ (R03313, EC 1.2.1.41). Catalysed by glutamate-5-semialdehyde dehydrogenase: L2Y96_15245.
(3) L-Glutamate 5-semialdehyde <=> (S)-1-Pyrroline-5-carboxylate. L-Glutamate 5-semialdehyde <=> (S)-1-Pyrroline-5-carboxylate + H2O (R03314). Non-enzymatic.
(4) (S)-1-Pyrroline-5-carboxylate <=> L-Proline. L-Proline + NADP+ <=> (S)-1-Pyrroline-5-carboxylate + NADPH + H+ (R01251, EC 1.5.1.2). Catalysed by pyrroline-5-carboxylate reductase: proC (L2Y96_16465).

Reaction sequence 44
(1) alpha-D-Glucose <=> alpha-D-Glucose 6-phosphate. Reaction R01786 (glk, L2Y96_03030), as in step 1 of reaction sequence 9.
(2) alpha-D-Glucose 6-phosphate <=> D-Glucose 1-phosphate. D-Glucose 1-phosphate <=> alpha-D-Glucose 6-phosphate (R00959, EC 5.4.2.2). Catalysed by phosphoglucomutase: pgm (L2Y96_10845); phosphomannomutase / phosphoglucomutase: L2Y96_04840, L2Y96_21615.
(3) D-Glucose 1-phosphate <=> UDP-glucose. UTP + D-Glucose 1-phosphate <=> Diphosphate + UDP-glucose (R00289, EC 2.7.7.9). Catalysed by UTP--glucose-1-phosphate uridylyltransferase: L2Y96_08890.

Reaction sequence 45
(1) Phosphatidate <=> CDP-diacylglycerol. CTP + Phosphatidate <=> Diphosphate + CDP-diacylglycerol (R01799, EC 2.7.7.41). Catalysed by phosphatidate cytidylyltransferase: L2Y96_16940.
(2) CDP-diacylglycerol <=> Phosphatidylserine. CDP-diacylglycerol + L-Serine <=> CMP + Phosphatidylserine (R01800, EC 2.7.8.8). Catalysed by CDP-diacylglycerol---serine O-phosphatidyltransferase: pssA (L2Y96_16285), L2Y96_17035.
(3) Phosphatidylserine <=> Phosphatidylethanolamine. Phosphatidylserine <=> Phosphatidylethanolamine + CO2 (R02055, EC 4.1.1.65). Catalysed by phosphatidylserine decarboxylase: asd (L2Y96_08585).

Reaction sequence 46
(1) D-Fructose 6-phosphate <=> D-Mannose 6-phosphate. D-Mannose 6-phosphate <=> D-Fructose 6-phosphate (R00772, EC 5.3.1.8). Catalysed by mannose-1-phosphate guanylyltransferase / mannose-6-phosphate isomerase: L2Y96_04850.
(2) D-Mannose 6-phosphate <=> D-Mannose 1-phosphate (R01818, EC 5.4.2.8). Catalysed by phosphomannomutase / phosphoglucomutase: L2Y96_04840, L2Y96_21615.
(3) D-Mannose 1-phosphate <=> GDP-mannose. GTP + D-Mannose 1-phosphate <=> Diphosphate + GDP-mannose (R00885, EC 2.7.7.13). Catalysed by mannose-1-phosphate guanylyltransferase / mannose-6-phosphate isomerase: L2Y96_04850.

Reaction sequence 47
(1) GDP-mannose <=> GDP-4-dehydro-6-deoxy-D-mannose. GDP-mannose <=> GDP-4-dehydro-6-deoxy-D-mannose + H2O (R00888, EC 4.2.1.47). Catalysed by GDPmannose 4,6-dehydratase: gmd (L2Y96_04830).
(2) GDP-4-dehydro-6-deoxy-D-mannose <=> GDP-6-deoxy-D-talose. GDP-6-deoxy-D-talose + NAD+ <=> GDP-4-dehydro-6-deoxy-D-mannose + NADH + H+ (R03396, EC 1.1.1.135). Catalysed by GDP-6-deoxy-D-talose 4-dehydrogenase: L2Y96_04835. Alternatively: GDP-6-deoxy-D-talose + NADP+ <=> GDP-4-dehydro-6-deoxy-D-mannose + NADPH + H+ (R03398, EC 1.1.1.135). Catalysed by GDP-6-deoxy-D-talose 4-dehydrogenase: L2Y96_04835.

Reaction sequence 48
(1) L-Serine <=> O-Acetyl-L-serine. L-Serine + Acetyl-CoA <=> O-Acetyl-L-serine + CoA (R00586, EC 2.3.1.30). Catalysed by serine O-acetyltransferase: L2Y96_11710.
(2) O-Acetyl-L-serine + Hydrogen sulfide <=> L-Cysteine. O-Acetyl-L-serine + Hydrogen sulfide <=> L-Cysteine + Acetate (R00897, EC 2.5.1.47). Catalysed by cysteine synthase: L2Y96_17200, cysK (L2Y96_20090).

Reaction sequence 49
(1) L-Serine + L-Homocysteine <=> L-Cystathionine. L-Serine + L-Homocysteine <=> L-Cystathionine + H2O (R01290, EC 4.2.1.22). Catalysed by cystathionine beta-synthase: L2Y96_04765.
(2) L-Cystathionine <=> L-Cysteine. L-Cystathionine + H2O <=> L-Cysteine + Ammonia + 2-Oxobutanoate (R01001, EC 4.4.1.1). Catalysed by cystathionine gamma-lyase: L2Y96_04805.

Reaction sequence 50
(1) L-Glutamate <=> gamma-L-Glutamyl-L-cysteine. ATP + L-Glutamate + L-Cysteine <=> ADP + Orthophosphate + gamma-L-Glutamyl-L-cysteine (R00894, EC 6.3.2.2). Catalysed by glutamate---cysteine ligase: L2Y96_02170.
(2) gamma-L-Glutamyl-L-cysteine <=> Glutathione. ATP + gamma-L-Glutamyl-L-cysteine + Glycine <=> ADP + Orthophosphate + Glutathione (R00497, EC 6.3.2.3). Catalysed by glutathione synthase: gshB (L2Y96_16415).

Reaction sequence 51
(1) L-Proline <=> (S)-1-Pyrroline-5-carboxylate. L-Proline + Quinone <=> (S)-1-Pyrroline-5-carboxylate + Hydroquinone (R01253, EC 1.5.5.2). Catalysed by RHH-type transcriptional regulator, proline utilization regulon repressor / proline dehydrogenase / delta 1-pyrroline-5-carboxylate dehydrogenase: putA (L2Y96_20330).
(2) (S)-1-Pyrroline-5-carboxylate <=> L-Glutamate 5-semialdehyde. L-Glutamate 5-semialdehyde <=> (S)-1-Pyrroline-5-carboxylate + H2O (R03314). Non-enzymatic.
(3) L-Glutamate 5-semialdehyde <=> L-Glutamate. L-Glutamate 5-semialdehyde + NADP+ + H2O <=> L-Glutamate + NADPH + H+ (R13148, EC 1.2.1.88). Catalysed by RHH-type transcriptional regulator, proline utilization regulon repressor / proline dehydrogenase / delta 1-pyrroline-5-carboxylate dehydrogenase: putA.

Reaction sequence 52
(1) UDP-glucose <=> UDP-glucuronate. UDP-glucose + H2O + 2 NAD+ <=> UDP-glucuronate + 2 NADH + 2 H+ (R00286, EC 1.1.1.22). Catalysed by UDPglucose 6-dehydrogenase: L2Y96_04680, L2Y96_11745.
(2) UDP-glucuronate <=> UDP-D-galacturonate (R01385, EC 5.1.3.6). Catalysed by UDP-glucuronate 4-epimerase: L2Y96_15795.

Reaction sequence 53 (genes listed for only part of it)
(1) GTP <=> Formamidopyrimidine nucleoside triphosphate. Reaction R00428 (folE, folE2), as in step 1 of reaction sequence 18.
(2) Formamidopyrimidine nucleoside triphosphate <=> 2,5-Diaminopyrimidine nucleoside triphosphate. Reaction R05046 (folE, folE2), as in step 2 of reaction sequence 18.
(3) 2,5-Diaminopyrimidine nucleoside triphosphate <=> 2,5-Diamino-6-(5'-triphosphoryl-3',4'-trihydroxy-2'-oxopentyl)-amino-4-oxopyrimidine. Reaction R05048 (folE, folE2), as in step 3 of reaction sequence 18.
(4) 2,5-Diamino-6-(5'-triphosphoryl-3',4'-trihydroxy-2'-oxopentyl)-amino-4-oxopyrimidine <=> 7,8-Dihydroneopterin 3'-triphosphate. Reaction R04639 (folE, folE2), as in step 4 of reaction sequence 18.
(5) 7,8-Dihydroneopterin 3'-triphosphate <=> Dihydroneopterin phosphate. Reaction R04638. No gene is listed for this step.
(6) Dihydroneopterin phosphate <=> 7,8-Dihydroneopterin. Reaction R04621. No gene is listed for this step.
(7) 7,8-Dihydroneopterin <=> 6-(Hydroxymethyl)-7,8-dihydropterin. 7,8-Dihydroneopterin <=> Glycolaldehyde + 6-(Hydroxymethyl)-7,8-dihydropterin (R03504, EC 4.1.2.25). Catalysed by 7,8-dihydroneopterin aldolase/epimerase/oxygenase: folB (L2Y96_20570).
(8) 6-(Hydroxymethyl)-7,8-dihydropterin <=> 6-Hydroxymethyl-7,8-dihydropterin diphosphate. ATP + 6-(Hydroxymethyl)-7,8-dihydropterin <=> AMP + 6-Hydroxymethyl-7,8-dihydropterin diphosphate (R03503, EC 2.7.6.3). Catalysed by 2-amino-4-hydroxy-6-hydroxymethyldihydropteridine diphosphokinase: folK (L2Y96_14790), folK (L2Y96_20560).
(9) From the product of step 7: 6-(Hydroxymethyl)-7,8-dihydropterin <=> Dihydropteroate. 6-(Hydroxymethyl)-7,8-dihydropterin + 4-Aminobenzoate <=> Dihydropteroate + H2O (R03066, EC 2.5.1.15). Catalysed by dihydropteroate synthase: folP (L2Y96_13240).
(10) From the product of step 8: 6-Hydroxymethyl-7,8-dihydropterin diphosphate <=> Dihydropteroate. 6-Hydroxymethyl-7,8-dihydropterin diphosphate + 4-Aminobenzoate <=> Diphosphate + Dihydropteroate (R03067, EC 2.5.1.15). Catalysed by dihydropteroate synthase: folP.

The pathway described above: Metabolic pathways - Luteibacter aegosomaticola
KEGG pathway laes01100
